Escherichia_18 (cgj-tang/MAMBO_MCMC_run): Fatty acid elongation
Organism: an organism or community that the file does not name
18 reactions and 6 genes.
The model file names no subsystems; reactions are grouped by the subsystem or pathway that their identifiers have in BiGG, VMH, KEGG or MetaCyc, so a group may be only a fragment of its pathway.

1. (S)-3-Hydroxytetradecanoyl-CoA hydro-lyase (rxn03241_c0), EC 4.2.1.17, 4.2.1.74
   (S)-3-Hydroxytetradecanoyl-CoA ⇌ H2O + (2E)-Tetradecenoyl-CoA  (cytosol_0)
   Genes: (kb|g.1445.peg.1380) or (kb|g.1445.peg.3782)

2. Lauroyl-CoA:acetyl-CoA C-acyltransferase (rxn06510_c0), EC 2.3.1.16
   Acetyl-CoA + Lauroyl-CoA ⇌ CoA + 3-Oxotetradecanoyl-CoA  (cytosol_0)
   Genes: (kb|g.1445.peg.1186) or (kb|g.1445.peg.3421) or (kb|g.1445.peg.1974)

3. (S)-3-Hydroxytetradecanoyl-CoA:NAD+ oxidoreductase (rxn06777_c0), EC 1.1.1.211, 1.1.1.35
   NAD + (S)-3-Hydroxytetradecanoyl-CoA ⇌ NADH + H+ + 3-Oxotetradecanoyl-CoA  (cytosol_0)
   Genes: unknown gene and ((kb|g.1445.peg.1380) or (kb|g.1445.peg.3782))

4. (S)-Hydroxydecanoyl-CoA:NAD+ oxidoreductase (rxn03244_c0), EC 1.1.1.211, 1.1.1.35
   NAD + (S)-Hydroxydecanoyl-CoA ⇌ NADH + H+ + 3-Oxodecanoyl-CoA  (cytosol_0)
   Genes: unknown gene and ((kb|g.1445.peg.1380) or (kb|g.1445.peg.3782))

5. Octanoyl-CoA:acetyl-CoA C-acyltransferase (rxn02680_c0), EC 2.3.1.16
   Acetyl-CoA + Octanoyl-CoA ⇌ CoA + 3-Oxodecanoyl-CoA  (cytosol_0)
   Genes: (kb|g.1445.peg.1186) or (kb|g.1445.peg.3421) or (kb|g.1445.peg.1974)

6. (S)-Hydroxydecanoyl-CoA hydro-lyase (rxn03245_c0), EC 4.2.1.17, 4.2.1.74
   (S)-Hydroxydecanoyl-CoA ⇌ H2O + (2E)-Decenoyl-CoA  (cytosol_0)
   Genes: (kb|g.1445.peg.1380) or (kb|g.1445.peg.3782)

7. (S)-3-Hydroxydodecanoyl-CoA hydro-lyase (rxn02911_c0), EC 4.2.1.17, 4.2.1.74
   (S)-3-Hydroxydodecanoyl-CoA ⇌ H2O + (2E)-Dodecenoyl-CoA  (cytosol_0)
   Genes: (kb|g.1445.peg.1380) or (kb|g.1445.peg.3782)

8. Hexanoyl-CoA:acetyl-CoA C-acyltransferase (rxn03248_c0), EC 2.3.1.16
   Acetyl-CoA + Hexanoyl-CoA ⇌ CoA + 3-Oxooctanoyl-CoA  (cytosol_0)
   Genes: (kb|g.1445.peg.1186) or (kb|g.1445.peg.3421) or (kb|g.1445.peg.1974)

9. (S)-Hydroxyoctanoyl-CoA:NAD+ oxidoreductase (rxn03246_c0), EC 1.1.1.211, 1.1.1.35
   NAD + (S)-Hydroxyoctanoyl-CoA ⇌ NADH + H+ + 3-Oxooctanoyl-CoA  (cytosol_0)
   Genes: unknown gene and ((kb|g.1445.peg.1380) or (kb|g.1445.peg.3782))

10. (S)-3-Hydroxyhexadecanoyl-CoA:NAD+ oxidoreductase (rxn03239_c0), EC 1.1.1.211, 1.1.1.35
   NAD + (S)-3-Hydroxyhexadecanoyl-CoA ⇌ NADH + H+ + 3-Oxopalmitoyl-CoA  (cytosol_0)
   Genes: unknown gene and ((kb|g.1445.peg.1380) or (kb|g.1445.peg.3782))

11. myristoyl-CoA:acetylCoA C-myristoyltransferase (rxn02804_c0), EC 2.3.1.155, 2.3.1.16
   Acetyl-CoA + Myristoyl-CoA ⇌ CoA + 3-Oxopalmitoyl-CoA  (cytosol_0)
   Genes: (kb|g.1445.peg.1186) or (kb|g.1445.peg.3421) or (kb|g.1445.peg.1974)

12. (S)-3-Hydroxydodecanoyl-CoA:NAD+ oxidoreductase (rxn03242_c0), EC 1.1.1.211, 1.1.1.35
   NAD + (S)-3-Hydroxydodecanoyl-CoA ⇌ NADH + H+ + 3-Oxododecanoyl-CoA  (cytosol_0)
   Genes: unknown gene and ((kb|g.1445.peg.1380) or (kb|g.1445.peg.3782))

13. Decanoyl-CoA:acetyl-CoA C-acyltransferase (rxn03243_c0), EC 2.3.1.16
   Acetyl-CoA + Decanoyl-CoA ⇌ CoA + 3-Oxododecanoyl-CoA  (cytosol_0)
   Genes: (kb|g.1445.peg.1186) or (kb|g.1445.peg.3421) or (kb|g.1445.peg.1974)

14. (S)-Hydroxyhexanoyl-CoA hydro-lyase (rxn03250_c0), EC 4.2.1.-, 4.2.1.17, 4.2.1.74
   (S)-Hydroxyhexanoyl-CoA ⇌ H2O + (2E)-Hexenoyl-CoA  (cytosol_0)
   Genes: (kb|g.1445.peg.1380) or (kb|g.1445.peg.3782)

15. Acetyl-CoA:acetyl-CoA C-acetyltransferase (rxn00874_c0), EC 2.3.1.16, 2.3.1.9
   Acetyl-CoA + Butyryl-CoA ⇌ CoA + 3-Oxohexanoyl-CoA  (cytosol_0)
   Genes: ((kb|g.1445.peg.1186) or (kb|g.1445.peg.3421) or (kb|g.1445.peg.1974)) or ((kb|g.1445.peg.1186) or (kb|g.1445.peg.1290) or (kb|g.1445.peg.3421) or (kb|g.1445.peg.1974))

16. (S)-Hydroxyhexanoyl-CoA:NAD+ oxidoreductase (rxn03249_c0), EC 1.1.1.211, 1.1.1.35
   NAD + (S)-Hydroxyhexanoyl-CoA ⇌ NADH + H+ + 3-Oxohexanoyl-CoA  (cytosol_0)
   Genes: unknown gene and ((kb|g.1445.peg.1380) or (kb|g.1445.peg.3782))

17. (S)-3-Hydroxyhexadecanoyl-CoA hydro-lyase (rxn03240_c0), EC 4.2.1.17, 4.2.1.74
   (S)-3-Hydroxyhexadecanoyl-CoA ⇌ H2O + (2E)-Hexadecenoyl-CoA  (cytosol_0)
   Genes: (kb|g.1445.peg.1380) or (kb|g.1445.peg.3782)

18. (S)-Hydroxyoctanoyl-CoA hydro-lyase (rxn03247_c0), EC 4.2.1.17, 4.2.1.74
   (S)-Hydroxyoctanoyl-CoA ⇌ H2O + (2E)-Octenoyl-CoA  (cytosol_0)
   Genes: (kb|g.1445.peg.1380) or (kb|g.1445.peg.3782)

Genes: kb|g.1445.peg.1380, kb|g.1445.peg.3782, kb|g.1445.peg.1186, kb|g.1445.peg.3421, kb|g.1445.peg.1974, kb|g.1445.peg.1290